# De Novo Triacylglycerol Biosynthesis TG(14:1(9Z)/20:2(11Z,14Z)/14:1(9Z)) (SMP0159146, PW160815)

Organism: Bos taurus
Category: Metabolite Pathway / Metabolic
Propagated by homology from SMP0032551

## Summary
A triglyceride (TG, triacylglycerol, TAG, or triacylglyceride) is an ester derived from glycerol and three fatty acids. Triglycerides are the main constituents of body fat in humans and other animals, as well as vegetable fat. They are also present in the blood to enable the bidirectional transference of adipose fat and blood glucose from the liver, and are a major component of human skin oils. (Wikipedia) De novo biosynthesis of triglycerides is also known as the phosphatidic acid pathway, and it is mainly associated with the liver and adipose tissue. All membrane-localized enzymes are coloured dark green in the image. First, dihydroxyacetone phosphate (or glycerone phosphate) from glycolysis is used by the cytosolic enzyme glycerol-3-phosphate dehydrogenase [NAD(+)] to synthesize sn-glycerol 3-phosphate. Second, the mitochondrial outer membrane enzyme glycerol-3-phosphate acyltransferase esterifies an acyl-group to the sn-1 position of sn-glycerol 3-phosphate to form 1-acyl-sn-glycerol 3-phosphate (lysophosphatidic acid or LPA). The next three steps are localized to the endoplasmic reticulum membrane. The enzyme 1-acyl-sn-glycerol-3-phosphate acyltransferase converts LPA into phosphatidic acid (1,2-diacyl-sn-glycerol 3-phosphate) by esterifying an acyl-group to the sn-2 position of the glycerol backbone. Next, magnesium-dependent phosphatidate phosphatase catalyzes the conversion of phosphatidic acid into diacylglycerol. Last, the enzyme diacylglycerol O-acyltransferase synthesizes triacylglycerol from diacylglycerol and a fatty acyl-CoA.

## Proteins
Glycerol-3-phosphate dehydrogenase [NAD(+)], cytoplasmic (GPD1, Q5EA88)

## Metabolites
Coenzyme A; DG(14:1(9Z)/20:2(11Z,14Z)/0:0); Dihydroxyacetone phosphate; Eicosadienoyl-CoA; Glycerol 3-phosphate; Hydrogen Ion; LysoPA(14:1(9Z)/0:0); Myristoleoyl-CoA; NAD; NADH; PA(14:1(9Z)/20:2(11Z,14Z)); Phosphate; TG(14:1(9Z)/20:2(11Z,14Z)/14:1(9Z)); Water

## Reactions among these elements
1. Dihydroxyacetone phosphate + NADH => Glycerol 3-phosphate + NAD; catalyst: Glycerol-3-phosphate dehydrogenase [NAD(+)], cytoplasmic (GPD1)
2. Myristoleoyl-CoA + Glycerol 3-phosphate => Coenzyme A + LysoPA(14:1(9Z)/0:0); catalyst: Glycerol-3-phosphate acyltransferase (GNPAT)
3. LysoPA(14:1(9Z)/0:0) + Eicosadienoyl-CoA => Coenzyme A + PA(14:1(9Z)/20:2(11Z,14Z)); catalyst: 1-Acyl-sn-glycerol-3-phosphate acyltransferase (AGPAT1)
4. PA(14:1(9Z)/20:2(11Z,14Z)) + Water => DG(14:1(9Z)/20:2(11Z,14Z)/0:0) + Phosphate; catalyst: Phosphatidate phosphatase
5. DG(14:1(9Z)/20:2(11Z,14Z)/0:0) + Myristoleoyl-CoA => TG(14:1(9Z)/20:2(11Z,14Z)/14:1(9Z)) + Coenzyme A; catalyst: Diacylglycerol O-acyltransferase

## References
PMID 16305752, PMID 16276094, PMID 11860120, PMID 19393038, PMID 11827942, PMID 12077321